output_pathwaytools_UTI89 (PaulineGHG/aucomana): L-carnitine degradation I
Organism: an organism or community that the file does not name
4 reactions and 4 genes.

1. probable crotonobetaine/carnitine-CoA ligase (LCARNCOALIG-RXN)
   CoA + L-carnitine + ATP → (R)-carnitinyl-CoA + AMP + diphosphate  (cytosol)
   Genes: UTI89_C0043

2. carnitinyl-CoA dehydratase (CARNDETRU-RXN)
   (R)-carnitinyl-CoA ⇌ H2O + crotonobetainyl-CoA  (cytosol)
   Genes: UTI89_C0042

3. probable carnitine operon oxidoreductase (CROBETREDUCT-RXN)
   crotonobetainyl-CoA + a reduced electron-transfer flavoprotein → γ-butyrobetainyl-CoA + an oxidized electron-transfer flavoprotein + H+  (cytosol)
   Genes: UTI89_C0045

4. crotonobetainyl-CoA:carnitine CoA-transferase (RXN0-3601)
   γ-butyrobetainyl-CoA + L-carnitine → γ-butyrobetaine + (R)-carnitinyl-CoA  (cytosol)
   Genes: UTI89_C0044